Model Exported from COBRA Toolbox (hongzhonglu/yeast_GEM_multi_omics_analysis): Sulfur metabolism
Organism: Saccharomyces cerevisiae S288C
12 reactions and 11 genes.

1. thiosulfate:cyanide sulfurtranserase (r_4326)
   hydrogen cyanide + thiosulfate <-> 2 H+ + sulphite + thiocyanate  (cytoplasm)
   Genes: TUM1 or RDL1 or RDL2
   Note: added after new annotation (PR #142) | MetaNetX ID curated (PR #220) | model.S(606,3687) curated (PR #222)

2. hypotaurine:NAD+ oxidoreductase (r_4354)
   H2O + NAD + hypotaurine -> H+ + NADH + taurine  (cytoplasm)

3. FMNH2-dependent alkanesulfonate monooxygenase (r_4432)
   FMNH2 + oxygen + 2-hydroxyethane-1-sulfonate -> FMN + glycolaldehyde + 2 H+ + H2O + sulphite  (cytoplasm)

4. sulfite reductase (NADPH2) (r_1027)
   4 H+ + 3 NADPH + sulphite -> 3 H2O + hydrogen sulfide + 3 NADP(+)  (cytoplasm)
   Genes: MET10 and MET5
   Note: model.S(601,786) curated (PR #222)

5. Hydrogen sulfide oxidation (r_4481)
   hydrogen sulfide + 2 oxygen -> H+ + sulphate  (cytoplasm)
   Note: added after the Biolog update (PR #149); general sulfur metabolism_S Source

6. sulfate adenylyltransferase (ADP) (r_1026)
   ADP + H+ + sulphate -> 5'-adenylyl sulfate + phosphate  (cytoplasm)
   Genes: APA1

7. adenylyl-sulfate kinase (r_0154)
   5'-adenylyl sulfate + ATP -> 3'-phospho-5'-adenylyl sulfate + ADP + H+  (cytoplasm)
   Genes: MET14

8. phosphoadenylyl-sulfate reductase (thioredoxin) (r_0883)
   3'-phospho-5'-adenylyl sulfate + TRX1 -> adenosine 3',5'-bismonophosphate + H+ + sulphite + TRX1 disulphide  (cytoplasm)
   Genes: (TRX2 and MET16) or (TRX1 and MET16)
   Note: model.S(601,680) curated (PR #222)

9. 3',5'-bisphosphate nucleotidase (r_0032)
   adenosine 3',5'-bismonophosphate + H2O -> AMP + phosphate  (cytoplasm)
   Genes: MET22

10. 3-mercaptopyruvate sulfurtransferase (r_4703)
   TRX1 + 3-mercaptopyruvate <-> hydrogen sulfide + pyruvate + TRX1 disulphide  (cytoplasm)
   Genes: TUM1
   Note: Sulfur volatiles curation (PR #296)

11. trithionate thiosulfohydrolase (r_4707)
   H2O + trithionate <-> sulphate + thiosulfate  (cytoplasm)
   Note: Sulfur volatiles curation (PR #296)

12. L-cysteine:2-oxoglutarate aminotransferase (r_4702)
   2-oxoglutarate + L-cysteine <-> L-glutamate + 3-mercaptopyruvate  (cytoplasm)
   Note: Sulfur volatiles curation (PR #296)

Genes: MET22, MET14, TRX2, MET16, TRX1, APA1, MET10, MET5, TUM1, RDL1, RDL2